. (ModelSEED/MicrobiomeNotebooks): Glutathione metabolism
Organism: [Ruminococcus] torques ATCC 27756
4 reactions and 4 genes.
The model file names no subsystems; reactions are grouped by the subsystem or pathway that their identifiers have in BiGG, VMH, KEGG or MetaCyc, so a group may be only a fragment of its pathway.

1. (5-L-Glutamyl)-L-amino-acid 5-glutamyltransferase (cyclizing), EC 2.3.2.4
   gamma-Glutamylcysteine → L-Cysteine + 5-Oxoproline  (cytosol)
   Genes: JBCLGH_00915 or JBCLGH_08015

2. L-cysteinylglycine dipeptidase, EC 3.4.11.1, 3.4.11.2, 3.4.11.23
   H2O + Cys-Gly ⇌ Glycine + L-Cysteine  (cytosol)
   Genes: JBCLGH_09150 or JBCLGH_08950

3. glutathione:NADP+ oxidoreductase, EC 1.6.4.2, 1.8.1.7
   Oxidized glutathione + NADPH + H+ → NADP + 2 GSH  (cytosol)

4. Thiosulfate:thiol sulfurtransferase, EC 2.8.1.3
   2 GSH + H2S2O3 → H+ + Sulfite + Oxidized glutathione + H2S  (cytosol)

Genes: JBCLGH_00915, JBCLGH_08015, JBCLGH_09150, JBCLGH_08950